A KEGG organism pathway
Organism: Arabidopsis lyrata (lyrate rockcress) (Eukaryotes > Plants > Eudicots > Mustard family)
Derived from the reference map by orthology, which does not show that the pathway is active here.
Only part of this genome's gene assignments is listed here. (part 2 of 2)

Further reactions:
  L-Glutamyl-tRNA(Glu) <=> (S)-4-Amino-5-oxopentanoate. L-Glutamyl-tRNA(Glu) + NADPH + H+ <=> (S)-4-Amino-5-oxopentanoate + tRNA(Glu) + NADP+ (R04109, EC 1.2.1.70). Catalysed by glutamyl-tRNA reductase: 9317234, 9324318, 9328600.
  (S)-4-Amino-5-oxopentanoate <=> 5-Aminolevulinate. 5-Aminolevulinate <=> (S)-4-Amino-5-oxopentanoate (R02272, EC 5.4.3.8). Catalysed by glutamate-1-semialdehyde 2,1-aminomutase: 9300931, 9311990.
  5-Aminolevulinate <=> Porphobilinogen. 2 5-Aminolevulinate <=> Porphobilinogen + 2 H2O (R00036, EC 4.2.1.24). Catalysed by porphobilinogen synthase: 9324795, 9330048.
  Porphobilinogen <=> Hydroxymethylbilane. 4 Porphobilinogen + H2O <=> Hydroxymethylbilane + 4 Ammonia (R00084, EC 2.5.1.61). Catalysed by hydroxymethylbilane synthase: 9307385.
  Hydroxymethylbilane <=> Uroporphyrinogen III. Hydroxymethylbilane <=> Uroporphyrinogen III + H2O (R03165, EC 4.2.1.75). Catalysed by uroporphyrinogen-III synthase: 9316874.
  Uroporphyrinogen III <=> Precorrin 2. 2 S-Adenosyl-L-methionine + Uroporphyrinogen III <=> 2 S-Adenosyl-L-homocysteine + Precorrin 2 (R03194, EC 2.1.1.107). Catalysed by uroporphyrin-III C-methyltransferase: 9304698.
  Isocitrate <=> Glyoxylate. Isocitrate <=> Succinate + Glyoxylate (R00479, EC 4.1.3.1). Catalysed by isocitrate/methylisocitrate lyase: 9319383.
  Isocitrate <=> 2-Oxoglutarate. Isocitrate + NAD+ <=> 2-Oxoglutarate + CO2 + NADH + H+ (R00709, EC 1.1.1.41). Catalysed by isocitrate dehydrogenase (NAD+): 9303153, 9305145, 9307093, 9320108, 9320824, 9329788.
  3-Phospho-D-glycerate <=> 3-Phosphonooxypyruvate. 3-Phospho-D-glycerate + NAD+ <=> 3-Phosphonooxypyruvate + NADH + H+ (R01513, EC 1.1.1.95). Catalysed by D-3-phosphoglycerate dehydrogenase / 2-oxoglutarate reductase: 9303201, 9319252, 9319958, 9326308.
  D-Glyceraldehyde 3-phosphate <=> 3-Phospho-D-glycerate. D-Glyceraldehyde 3-phosphate + NADP+ + H2O <=> 3-Phospho-D-glycerate + NADPH + H+ (R01058, EC 1.2.1.9). Catalysed by glyceraldehyde-3-phosphate dehydrogenase (NADP+): 9314809.
  D-Fructose 6-phosphate <=> D-Fructose 1,6-bisphosphate. Diphosphate + D-Fructose 6-phosphate <=> Orthophosphate + D-Fructose 1,6-bisphosphate (R00764, EC 2.7.1.90). Catalysed by diphosphate-dependent phosphofructokinase: 9310861, 9325154, 9328731, 9329202.
  D-Ribose 5-phosphate <=> 5-Phospho-alpha-D-ribose 1-diphosphate. ATP + D-Ribose 5-phosphate <=> AMP + 5-Phospho-alpha-D-ribose 1-diphosphate (R01049, EC 2.7.6.1). Catalysed by ribose-phosphate pyrophosphokinase: 9315616, 9316191, 9327050.
  L-Pipecolate <=> (S)-2,3,4,5-Tetrahydropyridine-2-carboxylate. L-Pipecolate + Oxygen <=> (S)-2,3,4,5-Tetrahydropyridine-2-carboxylate + Hydrogen peroxide (R02204, EC 1.5.3.7). Catalysed by sarcosine oxidase / L-pipecolate oxidase: 9316664.
  L-2-Aminoadipate 6-semialdehyde <=> L-2-Aminoadipate. L-2-Aminoadipate 6-semialdehyde + NAD+ + H2O <=> L-2-Aminoadipate + NADH + H+ (R03102, EC 1.2.1.31). Catalysed by aldehyde dehydrogenase family 7 member A1: 9327851.
  L-2-Aminoadipate 6-semialdehyde <=> L-2-Aminoadipate. L-2-Aminoadipate 6-semialdehyde + NADP+ + H2O <=> L-2-Aminoadipate + NADPH + H+ (R03103, EC 1.2.1.31). Catalysed by aldehyde dehydrogenase family 7 member A1: 9327851.
  L-Serine <=> O-Acetyl-L-serine. L-Serine + Acetyl-CoA <=> O-Acetyl-L-serine + CoA (R00586, EC 2.3.1.30). Catalysed by serine O-acetyltransferase: 9300554, 9305146, 9320139, 9321010, 9327924.
  Hydrogen sulfide + O-Acetyl-L-serine <=> Acetate + L-Cysteine. O-Acetyl-L-serine + Hydrogen sulfide <=> L-Cysteine + Acetate (R00897, EC 2.5.1.47). Catalysed by cysteine synthase: 9300032, 9306346, 9308372, 9310481, 9314356, 9317995, 9318452, 9319436, 9330598; L-3-cyanoalanine synthase/ cysteine synthase: 9312681, 9319720.
  L-Serine <=> 5,10-Methylenetetrahydromethanopterin. L-Serine + 5,6,7,8-Tetrahydromethanopterin <=> 5,10-Methylenetetrahydromethanopterin + Glycine + H2O (R09099, EC 2.1.2.1). Catalysed by glycine hydroxymethyltransferase: 9302994, 9303311, 9304401, 9306422, 9308303, 9327283, 9329268.
  2-Phospho-D-glycerate <=> 3-Phospho-D-glycerate (R01518, EC 5.4.2.11, 5.4.2.12). Catalysed by 2,3-bisphosphoglycerate-dependent phosphoglycerate mutase: 9323779, 9326559; 2,3-bisphosphoglycerate-independent phosphoglycerate mutase: 9318640, 9325834; 2,3-bisphosphoglycerate-dependent phosphoglycerate mutase: 9309204, 9313818.
  alpha-D-Glucose 6-phosphate <=> beta-D-Fructose 6-phosphate (R02740, EC 5.3.1.9). Catalysed by glucose-6-phosphate isomerase: 9301563, 9305781.
  Homogentisate <=> 4-Maleylacetoacetate. Homogentisate + Oxygen <=> 4-Maleylacetoacetate (R02519, EC 1.13.11.5). Catalysed by homogentisate 1,2-dioxygenase: 9300377.
  4-Maleylacetoacetate <=> 4-Fumarylacetoacetate (R03181, EC 5.2.1.2). Catalysed by maleylacetoacetate isomerase: 9311190, 9311191.
  3-Fumarylpyruvate <=> Fumarate + Pyruvate. 3-Fumarylpyruvate + H2O <=> Fumarate + Pyruvate (R01085, EC 3.7.1.5). Catalysed by acylpyruvate hydrolase: 9306269, 9321229.
  Formate <=> CO2. Formate + NAD+ <=> H+ + CO2 + NADH (R00519, EC 1.17.1.9). Catalysed by formate dehydrogenase: 9309760.
  S-(Hydroxymethyl)glutathione <=> S-Formylglutathione. S-(Hydroxymethyl)glutathione + NAD+ <=> S-Formylglutathione + NADH + H+ (R06983, EC 1.1.1.284). Catalysed by S-(hydroxymethyl)glutathione dehydrogenase / alcohol dehydrogenase: 9299700, 9301619, 9303864, 9326576, 9329291.
  S-Formylglutathione <=> Formate. S-Formylglutathione + H2O <=> Formate + Glutathione (R00527, EC 3.1.2.12). Catalysed by S-formylglutathione hydrolase: 9316004.
  D-Gluconic acid <=> 6-Phospho-D-gluconate. ATP + D-Gluconic acid <=> ADP + 6-Phospho-D-gluconate (R01737, EC 2.7.1.12). Catalysed by gluconokinase: 9322143.
  L-Aspartate 4-semialdehyde <=> (2S,4S)-4-Hydroxy-2,3,4,5-tetrahydrodipicolinate. L-Aspartate 4-semialdehyde + Pyruvate <=> (2S,4S)-4-Hydroxy-2,3,4,5-tetrahydrodipicolinate + H2O (R10147, EC 4.3.3.7). Catalysed by 4-hydroxy-tetrahydrodipicolinate synthase: 9312656, 9316247.
  Xanthine <=> Urate. Xanthine + NAD+ + H2O <=> Urate + NADH + H+ (R02103, EC 1.17.1.4). Catalysed by xanthine dehydrogenase/oxidase: 9305190, 9310998.
  Urate <=> 5-Hydroxyisourate. Urate + Oxygen + H2O <=> 5-Hydroxyisourate + Hydrogen peroxide (R02106, EC 1.7.3.3). Catalysed by urate oxidase: 9330632.
  (S)-Allantoin <=> Allantoate. (S)-Allantoin + H2O <=> Allantoate (R02425, EC 3.5.2.5). Catalysed by allantoinase: 9310891.
  Urea <=> HCO3- + Ammonia. Urea + 2 H2O <=> HCO3- + 2 Ammonia (R13420, EC 3.5.1.5). Catalysed by urease: 9324672.
  Ammonia <=> L-Glutamine. ATP + L-Glutamate + Ammonia <=> ADP + Orthophosphate + L-Glutamine (R00253, EC 6.3.1.2). Catalysed by glutamine synthetase: 9304500, 9306616, 9307795, 9319155, 9324551, 9327498.
  (S)-Ureidoglycolate <=> Ammonia + CO2. (S)-Ureidoglycolate + H2O <=> Glyoxylate + 2 Ammonia + CO2 (R00469, EC 3.5.1.116). Catalysed by ureidoglycolate amidohydrolase: 9301486.
  Allantoate <=> (S)-Ureidoglycine. Allantoate + H2O <=> (S)-Ureidoglycine + Ammonia + CO2 (R02423, EC 3.5.3.9). Catalysed by allantoate deiminase: 9306021.
  (S)-Ureidoglycine <=> (S)-Ureidoglycolate. (S)-Ureidoglycine + H2O <=> (S)-Ureidoglycolate + Ammonia (R05554, EC 3.5.3.26). Catalysed by (S)-ureidoglycine aminohydrolase: 9304160.
  1,3,7-Trimethyluric acid <=> 3,6,8-Trimethylallantoin. 1,3,7-Trimethyluric acid + Oxygen + 2 H2O <=> 3,6,8-Trimethylallantoin + CO2 + Hydrogen peroxide (R07981, EC 1.7.3.3). Catalysed by urate oxidase: 9330632.
  Acrylic acid <=> Acrylamide. Acrylic acid + Ammonia <=> Acrylamide + H2O (R05551, EC 3.5.1.4). Catalysed by amidase: 9303173, 9325791.
  Sulfate <=> Adenylyl sulfate. ADP + Sulfate <=> Orthophosphate + Adenylyl sulfate (R00530, EC 2.7.7.5). Catalysed by sulfate adenylyltransferase (ADP) / adenylylsulfatase: 9306218, 9306220.
  3'-Phosphoadenylyl sulfate <=> Adenylyl sulfate. 3'-Phosphoadenylyl sulfate + H2O <=> Adenylyl sulfate + Orthophosphate (R00508, EC 3.1.3.7). Catalysed by 3'(2'), 5'-bisphosphate nucleotidase: 9300404, 9308804; 3'(2'), 5'-bisphosphate nucleotidase / inositol polyphosphate 1-phosphatase: 9300956, 9300957, 9302658, 9309460.
  Sulfite <=> Sulfate. Sulfite + Oxygen + H2O <=> Sulfate + Hydrogen peroxide (R00533, EC 1.8.3.1). Catalysed by sulfite oxidase: 9320319.
  Sulfite <=> Adenylyl sulfate. AMP + Sulfite + Glutathione disulfide <=> Adenylyl sulfate + 2 Glutathione (R05717, EC 1.8.4.9). Catalysed by adenylyl-sulfate reductase (glutathione): 9303872, 9310871, 9322553.
  O-Succinyl-L-homoserine + Hydrogen sulfide <=> L-Homocysteine + Succinate (R01288, EC 2.5.1.48). Catalysed by cystathionine gamma-synthase: 9318266.
  S-Sulfanylglutathione <=> Sulfite. S-Sulfanylglutathione + Oxygen + H2O <=> Glutathione + Sulfite (R08678, EC 1.13.11.18). Catalysed by sulfur dioxygenase: 9327824.
  Methanethiol <=> Hydrogen sulfide. Methanethiol + Oxygen + H2O <=> Hydrogen sulfide + Formaldehyde + Hydrogen peroxide (R01851, EC 1.8.3.4). Catalysed by methanethiol oxidase: 9304391, 9306410.
  Thiosulfate <=> Sulfite. Thiosulfate + Cyanide ion <=> Sulfite + Thiocyanate (R01931, EC 2.8.1.1). Catalysed by thiosulfate/3-mercaptopyruvate sulfurtransferase: 9323838, 9326230.
  D-Glucose 1-phosphate <=> UDP-glucose. UTP + D-Glucose 1-phosphate <=> Diphosphate + UDP-glucose (R00289, EC 2.7.7.64, 2.7.7.9). Catalysed by UTP--glucose-1-phosphate uridylyltransferase: 9309889, 9320432; UDP-sugar pyrophosphorylase: 9301995.
  UDP-glucose <=> UDP-glucuronate. UDP-glucose + H2O + 2 NAD+ <=> UDP-glucuronate + 2 NADH + 2 H+ (R00286, EC 1.1.1.22). Catalysed by UDPglucose 6-dehydrogenase: 9306865, 9309796, 9313244, 9320366, 9329457.
  O-Phospho-L-serine <=> L-Serine. O-Phospho-L-serine + H2O <=> L-Serine + Orthophosphate (R00582, EC 3.1.3.3). Catalysed by phosphoserine phosphatase: 9326354.
  Ethanol <=> Acetaldehyde. Ethanol + NADP+ <=> Acetaldehyde + NADPH + H+ (R00746, EC 1.1.1.2). Catalysed by alcohol dehydrogenase (NADP+): 110228858, 9299043, 9306975.
  Ethanol <=> Acetaldehyde. Ethanol + NAD+ <=> Acetaldehyde + NADH + H+ (R00754, EC 1.1.1.1). Catalysed by alcohol dehydrogenase: 9310288, 9322396, 9323929, 9329802; S-(hydroxymethyl)glutathione dehydrogenase / alcohol dehydrogenase: 9299700, 9301619, 9303864, 9326576, 9329291; alcohol dehydrogenase class-P: 9310288, 9322396, 9323929, 9329802, 9323734.
  D-Fructose 1-phosphate <=> Glycerone phosphate. D-Fructose 1-phosphate <=> Glycerone phosphate + D-Glyceraldehyde (R02568, EC 4.1.2.13). Catalysed by fructose-bisphosphate aldolase, class I: 110227833, 9302900, 9303634, 9305677, 9312243, 9312801, 9314611, 9317511.
  alpha-D-Glucose <=> beta-D-Glucose (R01602, EC 5.1.3.3). Catalysed by aldose 1-epimerase: 9307720, 9313643, 9318257, 9321301.
  beta-D-Glucose <=> beta-D-Glucose 6-phosphate. ATP + beta-D-Glucose <=> ADP + beta-D-Glucose 6-phosphate (R01600, EC 2.7.1.1). Catalysed by hexokinase: 9303001, 9305522, 9321420, 9322084, 9330134, 9330315.
  alpha-D-Glucose <=> alpha-D-Glucose 6-phosphate. ATP + alpha-D-Glucose <=> ADP + alpha-D-Glucose 6-phosphate (R01786, EC 2.7.1.1). Catalysed by hexokinase: 9303001, 9305522, 9321420, 9322084, 9330134, 9330315.
  D-Glucose 1-phosphate <=> alpha-D-Glucose 6-phosphate (R00959, EC 5.4.2.2). Catalysed by phosphoglucomutase: 9301951, 9323391, 9326631.
  Benzoyl phosphate <=> Benzoate. Benzoyl phosphate + H2O <=> Benzoate + Orthophosphate (R01421, EC 3.6.1.7). Catalysed by acylphosphatase: 9307100.
  D-Glucuronate <=> D-Glucuronate 1-phosphate. ATP + D-Glucuronate <=> ADP + D-Glucuronate 1-phosphate (R01476, EC 2.7.1.43). Catalysed by glucuronokinase: 9309737, 9320336.
  D-Glucuronate 1-phosphate <=> UDP-glucuronate. UTP + D-Glucuronate 1-phosphate <=> Diphosphate + UDP-glucuronate (R01381, EC 2.7.7.64). Catalysed by UDP-sugar pyrophosphorylase: 9301995.
  Pyridoxine <=> Pyridoxal. Pyridoxine + NADP+ <=> Pyridoxal + NADPH + H+ (R01708, EC 1.1.1.65). Catalysed by pyridoxine 4-dehydrogenase: 9302054.
  Pyridoxamine <=> Pyridoxal. Pyridoxamine + H2O + Oxygen <=> Pyridoxal + Ammonia + Hydrogen peroxide (R01710, EC 1.4.3.5). Catalysed by pyridoxamine 5'-phosphate oxidase: 9316320; pyridoxal 5'-phosphate synthase / NAD(P)H-hydrate epimerase: 9301842.
  Pyridoxine <=> Pyridoxal. Pyridoxine + Oxygen <=> Pyridoxal + Hydrogen peroxide (R01711, EC 1.4.3.5). Catalysed by pyridoxamine 5'-phosphate oxidase: 9316320; pyridoxal 5'-phosphate synthase / NAD(P)H-hydrate epimerase: 9301842.
  L-Homoserine <=> O-Phospho-L-homoserine. ATP + L-Homoserine <=> ADP + O-Phospho-L-homoserine (R01771, EC 2.7.1.39). Catalysed by homoserine kinase: 9303150, 9320113.
  O-Phospho-L-homoserine <=> L-Threonine. O-Phospho-L-homoserine + H2O <=> L-Threonine + Orthophosphate (R01466, EC 4.2.3.1). Catalysed by threonine synthase: 9303457, 9323518.
  L-Threonine <=> Glycine. L-Threonine <=> Glycine + Acetaldehyde (R00751, EC 4.1.2.48). Catalysed by threonine aldolase: 9320516, 9325771.
  L-Homoserine <=> L-Aspartate 4-semialdehyde. L-Homoserine + NAD+ <=> L-Aspartate 4-semialdehyde + NADH + H+ (R01773, EC 1.1.1.3). Catalysed by homoserine dehydrogenase: 9308035; bifunctional aspartokinase / homoserine dehydrogenase 1: 9303996, 9327186.
  L-Homoserine <=> L-Aspartate 4-semialdehyde. L-Homoserine + NADP+ <=> L-Aspartate 4-semialdehyde + NADPH + H+ (R01775, EC 1.1.1.3). Catalysed by homoserine dehydrogenase: 9308035; bifunctional aspartokinase / homoserine dehydrogenase 1: 9303996, 9327186.
  Pectin <=> Pectate. Pectin + n H2O <=> n Methanol + Pectate (R02362, EC 3.1.1.11). Catalysed by pectinesterase: 9300191, 9300476, 9300823, 9301790, 9301938, 9303266, 9307197, 9307339, 9307972, 9308914, 9308915, 9309033, 9310409, 9310990, 9311674, 9311906, 9312647, 9313223, 9314628, 9316233, 9316379, 9318168, 9318758, 9320585, 9320586, 9320587, 9320678, 9321099, 9322107, 9324462, 9325940, 9327629, 9327658, 9327836, 9328188, 9330252.
  Pectate <=> Digalacturonate. Pectate + H2O <=> Digalacturonate + Pectate (R02360, EC 3.2.1.15). Catalysed by polygalacturonase: 9301396, 9301397, 9304760, 9305142, 9305348, 9305349, 9305350, 9307823, 9309751, 9310433, 9312492, 9314367, 9316140, 9316141, 9317870, 9318000, 9318002, 9318631, 9321172, 9323015, 9325623, 9328368.
  Digalacturonate <=> D-Galacturonate. Digalacturonate + H2O <=> 2 D-Galacturonate (R07413, EC 3.2.1.67). Catalysed by galacturan 1,4-alpha-galacturonidase: 9298692, 9299951, 9306136, 9317333, 9317780, 9318620, 9320735, 9320736, 9321071, 9328186.
  Pectate <=> 4-(4-Deoxy-alpha-D-gluc-4-enuronosyl)-D-galacturonate. Pectate <=> 4-(4-Deoxy-alpha-D-gluc-4-enuronosyl)-D-galacturonate + Pectate (R02361, EC 4.2.2.2). Catalysed by pectate lyase: 9299340, 9301763, 9302184, 9302612, 9303867, 9304413, 9305776, 9307156, 9307436, 9309777, 9312260, 9312894, 9313119, 9314074, 9314089, 9318575, 9318690, 9319611, 9320353, 9321674, 9323208, 9325584, 9325968, 9328867, 9329674.
  (S)-Lactate <=> Pyruvate. (S)-Lactate + NAD+ <=> Pyruvate + NADH + H+ (R00703, EC 1.1.1.27). Catalysed by L-lactate dehydrogenase: 9306184.
  6-Hydroxyhexanoic acid <=> Adipate semialdehyde. 6-Hydroxyhexanoic acid + NADP+ <=> Adipate semialdehyde + NADPH + H+ (R05231, EC 1.1.1.2). Catalysed by alcohol dehydrogenase (NADP+): 110228858, 9299043, 9306975.
  LL-2,6-Diaminoheptanedioate <=> meso-2,6-Diaminoheptanedioate (R02735, EC 5.1.1.7). Catalysed by diaminopimelate epimerase: 9313996.
  meso-2,6-Diaminoheptanedioate <=> L-Lysine. meso-2,6-Diaminoheptanedioate <=> L-Lysine + CO2 (R00451, EC 4.1.1.20). Catalysed by diaminopimelate decarboxylase: 9307573, 9321108.
  3-Hydroxy-3-(4-methylpent-3-en-1-yl)glutaryl-CoA <=> 7-Methyl-3-oxo-6-octenoyl-CoA. 3-Hydroxy-3-(4-methylpent-3-en-1-yl)glutaryl-CoA <=> 7-Methyl-3-oxo-6-octenoyl-CoA + Acetate (R08090, EC 4.1.3.4). Catalysed by hydroxymethylglutaryl-CoA lyase: 9316903.
  (2E)-5-Methylhexa-2,4-dienoyl-CoA <=> 3-Hydroxy-5-methylhex-4-enoyl-CoA. (2E)-5-Methylhexa-2,4-dienoyl-CoA + H2O <=> 3-Hydroxy-5-methylhex-4-enoyl-CoA (R08093, EC 4.2.1.17). Catalysed by enoyl-CoA hydratase: 9306245.
  O-Phospho-L-serine <=> 3-Phosphonooxypyruvate. O-Phospho-L-serine + 2-Oxoglutarate <=> 3-Phosphonooxypyruvate + L-Glutamate (R04173, EC 2.6.1.52). Catalysed by phosphoserine aminotransferase: 9303135, 9320138.
  2,3,4,5-Tetrahydrodipicolinate <=> (2S,4S)-4-Hydroxy-2,3,4,5-tetrahydrodipicolinate. 2,3,4,5-Tetrahydrodipicolinate + NAD+ + H2O <=> (2S,4S)-4-Hydroxy-2,3,4,5-tetrahydrodipicolinate + NADH + H+ (R04198, EC 1.17.1.8). Catalysed by 4-hydroxy-tetrahydrodipicolinate reductase: 9314371, 9318012.
  2,3,4,5-Tetrahydrodipicolinate <=> (2S,4S)-4-Hydroxy-2,3,4,5-tetrahydrodipicolinate. 2,3,4,5-Tetrahydrodipicolinate + NADP+ + H2O <=> (2S,4S)-4-Hydroxy-2,3,4,5-tetrahydrodipicolinate + NADPH + H+ (R04199, EC 1.17.1.8). Catalysed by 4-hydroxy-tetrahydrodipicolinate reductase: 9314371, 9318012.
  Chloroacetaldehyde <=> Chloroacetic acid. Chloroacetaldehyde + NAD+ + H2O <=> Chloroacetic acid + NADH + H+ (R05286, EC 1.2.1.3). Catalysed by aldehyde dehydrogenase (NAD+): 9303098, 9305234, 9313658, 9323192, 9326659, 9327349.
  trans-3-Chloro-2-propene-1-ol <=> trans-3-Chloroallyl aldehyde. trans-3-Chloro-2-propene-1-ol + NAD+ <=> trans-3-Chloroallyl aldehyde + NADH + H+ (R05233, EC 1.1.1.1). Catalysed by alcohol dehydrogenase: 9310288, 9322396, 9323929, 9329802; S-(hydroxymethyl)glutathione dehydrogenase / alcohol dehydrogenase: 9299700, 9301619, 9303864, 9326576, 9329291.
  trans-3-Chloroallyl aldehyde <=> trans-3-Chloroacrylic acid. trans-3-Chloroallyl aldehyde + H2O <=> trans-3-Chloroacrylic acid + 2 H+ (R05237, EC 1.2.1.3). Catalysed by aldehyde dehydrogenase (NAD+): 9303098, 9305234, 9313658, 9323192, 9326659, 9327349.
  cis-3-Chloro-2-propene-1-ol <=> cis-3-Chloroallyl aldehyde. cis-3-Chloro-2-propene-1-ol + NAD+ <=> cis-3-Chloroallyl aldehyde + NADH + H+ (R05234, EC 1.1.1.1). Catalysed by alcohol dehydrogenase: 9310288, 9322396, 9323929, 9329802; S-(hydroxymethyl)glutathione dehydrogenase / alcohol dehydrogenase: 9299700, 9301619, 9303864, 9326576, 9329291.
  cis-3-Chloroallyl aldehyde <=> cis-3-Chloroacrylic acid. cis-3-Chloroallyl aldehyde + H2O <=> cis-3-Chloroacrylic acid + 2 H+ (R05238, EC 1.2.1.3). Catalysed by aldehyde dehydrogenase (NAD+): 9303098, 9305234, 9313658, 9323192, 9326659, 9327349.
  1-Hydroxymethylnaphthalene <=> 1-Naphthaldehyde. 1-Hydroxymethylnaphthalene + NAD+ <=> 1-Naphthaldehyde + NADH + H+ (R06917, EC 1.1.1.1). Catalysed by alcohol dehydrogenase: 9310288, 9322396, 9323929, 9329802; S-(hydroxymethyl)glutathione dehydrogenase / alcohol dehydrogenase: 9299700, 9301619, 9303864, 9326576, 9329291.
  (2-Naphthyl)methanol <=> 2-Naphthaldehyde. (2-Naphthyl)methanol + NAD+ <=> 2-Naphthaldehyde + NADH + H+ (R06927, EC 1.1.1.1). Catalysed by alcohol dehydrogenase: 9310288, 9322396, 9323929, 9329802; S-(hydroxymethyl)glutathione dehydrogenase / alcohol dehydrogenase: 9299700, 9301619, 9303864, 9326576, 9329291.
  2-Phenylacetamide <=> Phenylacetic acid. 2-Phenylacetamide + H2O <=> Phenylacetic acid + Ammonia (R02540, EC 3.5.1.4). Catalysed by amidase: 9303173, 9325791.
  Phenylacetonitrile <=> Phenylacetic acid. Phenylacetonitrile + 2 H2O <=> Phenylacetic acid + Ammonia (R07855, EC 3.5.5.1). Catalysed by nitrilase: 110228405, 9311726, 9313400.
  Benzonitrile <=> Benzoate. Benzonitrile + 2 H2O <=> Benzoate + Ammonia (R05591, EC 3.5.5.1). Catalysed by nitrilase: 110228405, 9311726, 9313400.
  Benzamide <=> Benzoate. Benzamide + H2O <=> Benzoate + Ammonia (R05590, EC 3.5.1.4). Catalysed by amidase: 9303173, 9325791.
  (R)-Lactate <=> Methylglyoxal. (R)-Lactate <=> Methylglyoxal + H2O (R09796, EC 4.2.1.130). Catalysed by D-lactate dehydratase: 9312329, 9317686, 9318316.

Other genes on the map:
  9309814: prenylcysteine alpha-carboxyl methylesterase [K15889; EC 3.1.1.-]
  9318295: prenylcysteine alpha-carboxyl methylesterase [K15889; EC 3.1.1.-]
  9326739: prenylcysteine alpha-carboxyl methylesterase [K15889; EC 3.1.1.-]

Name of this pathway: Microbial metabolism in diverse environments - Arabidopsis lyrata (lyrate rockcress)
KEGG pathway aly01120

Modules complete in this genome:
  Pentose phosphate pathway (Pentose phosphate cycle) (M00004)
  Pentose phosphate pathway, oxidative phase, glucose-6P => ribulose-5P (M00006)
  Pentose phosphate pathway, non-oxidative phase, fructose-6P => ribose-5P (M00007)
  C4-dicarboxylic acid cycle, phosphoenolpyruvate carboxykinase type (M00170)
  C4-dicarboxylic acid cycle, NAD - malic enzyme type (M00171)
  C4-dicarboxylic acid cycle, NADP - malic enzyme type (M00172)
  Assimilatory nitrate reduction, nitrate => ammonia (M00531)
  CAM (Crassulacean acid metabolism), dark (M00168)
  Reductive pentose phosphate cycle (Calvin cycle) (M00165)
  CAM (Crassulacean acid metabolism), light (M00169)
